Gut microbiome atlas model msp_0517: Galactose metabolism
Organism: Bacteroidales bacterium H10 (metagenomic species pangenome msp_0517)
6 reactions.
The model file names no subsystems; reactions are grouped by the subsystem or pathway that their identifiers have in BiGG, VMH, KEGG or MetaCyc, so a group may be only a fragment of its pathway.

1. UDPglucose 4-epimerase, EC 5.1.3.2
   UDP-glucose ⇌ UDP-galactose  (cytosol)

2. alpha-D-Glucoside glucohydrolase, EC 3.2.1.20, 3.2.1.26, 3.2.1.48
   H2O + Sucrose → D-Glucose + D-Fructose  (cytosol)

3. ATP:D-tagatose-6-phosphate 1-phosphotransferase, EC 2.7.1.11, 2.7.1.144, 2.7.1.145, 2.7.1.56
   ATP + D-Tagatose 6-phosphate → ADP + D-Tagatose 1,6-biphosphate  (cytosol)

4. ITP:D-Tagatose 6-phosphate 1-phosphotransferase, EC 2.7.1.11
   ITP + D-Tagatose 6-phosphate ⇌ IDP + D-Tagatose 1,6-biphosphate  (cytosol)

5. CTP:D-Tagatose 6-phosphate 1-phosphotransferase, EC 2.7.1.11
   CTP + D-Tagatose 6-phosphate → CDP + D-Tagatose 1,6-biphosphate  (cytosol)

6. UTP:D-Tagatose 6-phosphate 1-phosphotransferase, EC 2.7.1.11
   UTP + D-Tagatose 6-phosphate → UDP + D-Tagatose 1,6-biphosphate  (cytosol)